Nucleotide Metabolism in Akkermansia muciniphila ATCC BAA 835
Subsystem of EMBL GEMs Akkermansia muciniphila ATCC BAA 835, a genome-scale metabolic model of Akkermansia muciniphila ATCC BAA 835. It holds 4 reactions and 4 genes.
The model file names no subsystems; reactions are grouped by the subsystem or pathway that their identifiers have in BiGG, VMH, KEGG or MetaCyc, so a group may be only a fragment of its pathway.

- AMP + Inorganic triphosphate <-> ADP + Diphosphate in the cytosol. Adenylate kinase (Inorganic triphosphate) (EC 2.7.4.3), encoded by WP_012419981.1.
- CMP + H+ + H2O -> Ammonium + UMP in the cytosol. CMP deaminase (EC 3.5.4.12), encoded by GOZ73_RS01990 [WP_012419394_1].
- ATP + Ammonium + UTP -> ADP + CTP + 2 H+ + Phosphate in the cytosol. CTP synthase  NH3 (EC 6.3.4.2), encoded by WP_012419229.1.
- H+ + H2O + 5-Methylcytosine <-> Ammonium + Thymine in the cytosol. 5-Methylcytosine aminohydrolase (EC 3.5.4.1), encoded by tadA [WP_012420134_1].

Genes: WP_012419981.1, GOZ73_RS01990, WP_012419229.1, tadA